One subsystem of Model Exported from COBRA Toolbox (emilpaulitz/PCM), a genome-scale metabolic model of an organism or community that the file does not name: 4 reactions and 2 genes.

reaction | equation | compartment | EC | gene rule | PMID
(S)-malate:NAD+ oxidoreductase | Malate + NAD+ + 0.00206286 prot_G00655 → NADH + Oxaloacetate + H+, proton | chloroplast | 1.1.1.37 | ATShahdara_3G43470 | -
(S)-malate:NAD+ oxidoreductase (reversible) | NADH + Oxaloacetate + H+, proton + 0.0021426 prot_G00655 → Malate + NAD+ | chloroplast | 1.1.1.37 | ATShahdara_3G43470 | -
(S)-malate:NADP+ oxidoreductase | NADP+ + Malate + 0.00736568 prot_G01268 → NADPH + Oxaloacetate + H+, proton | chloroplast | 1.1.1.82 | ATShahdara_5G57010 | -
(S)-malate:NADP+ oxidoreductase (reversible) | NADPH + Oxaloacetate + H+, proton + 0.00736568 prot_G01268 → NADP+ + Malate | chloroplast | 1.1.1.82 | ATShahdara_5G57010 | -

Subsystem: MetaCyc:malate-oxaloacetate shuttle II